PC (cumbof/muODE): folate polyglutamylation
Organism: an organism or community that the file does not name
7 reactions and 3 genes.

1. 7,8-dihydropteroate:L-glutamate ligase (ADP-forming), EC 6.3.2.12
   ATP + L-Glutamate + Dihydropteroate → H+ + ADP + Phosphate + Dihydrofolate  (cytosol)
   Genes: CP102288_1_716

2. Tetrahydrofolate:L-glutamate gamma-ligase (ADP-forming), EC 6.3.2.17
   ATP + L-Glutamate + Tetrahydrofolate → H+ + ADP + Phosphate + THF-L-glutamate  (cytosol)
   Genes: CP102288_1_716

3. Formate:tetrahydrofolate ligase (ADP-forming), EC 6.3.4.3
   ATP + Formate + Tetrahydrofolate → ADP + Phosphate + 10-Formyltetrahydrofolate  (cytosol)
   Genes: CP102288_1_507

4. 10-Formyltetrahydrofolate:L-glutamate ligase (ADP-forming), EC 6.3.2.12
   ATP + L-Glutamate + 10-Formyltetrahydrofolate → H+ + ADP + Phosphate + 10-Formyl-THF-L-glutamate  (cytosol)
   Genes: CP102288_1_716

5. 10-Formyltetrahydrofolyl L-glutamate:L-glutamate gamma-ligase (ADP-forming), EC 6.3.2.17
   ATP + L-Glutamate + 10-Formyl-THF-L-glutamate → H+ + ADP + Phosphate + 10-Formyl-THF-polyglutamate  (cytosol)
   Genes: CP102288_1_716

6. 5,10-Methylenetetrahydrofolate:glycine hydroxymethyltransferase, EC 2.1.2.1
   H2O + Glycine + 5-10-Methylenetetrahydrofolate ⇌ L-Serine + Tetrahydrofolate  (cytosol)
   Genes: CP102288_1_524

7. 5,10-methylenetetrahydromethanopterin:glycine hydroxymethyltransferase, EC 2.1.2.1
   L-Serine + H4MPT → H2O + Glycine + 5,10-Methylenetetrahydromethanopterin  (cytosol)
   Genes: CP102288_1_524 Closed in the default model.

Genes: CP102288_1_716, CP102288_1_507, CP102288_1_524